Cardiolipin Biosynthesis CL(14:0/14:0/14:0/22:5(7Z,10Z,13Z,16Z,19Z)) (SMP0273186)

Organism: Mus musculus
Category: Metabolite Pathway / Metabolic

Description:
Cardiolipin (CL) is an important component of the inner mitochondrial membrane where it constitutes about 20% of the total lipid composition. It is essential for the optimal function of numerous enzymes that are involved in mitochondrial energy metabolism (Wikipedia). Cardiolipin biosynthesis occurs mainly in the mitochondria, but there also exists an alternative synthesis route for CDP-diacylglycerol that takes place in the endoplasmic reticulum. This second route may supplement this pathway. All membrane-localized enzymes are coloured dark green in the image. First, dihydroxyacetone phosphate (or glycerone phosphate) from glycolysis is used by the cytosolic enzyme glycerol-3-phosphate dehydrogenase [NAD(+)] to synthesize sn-glycerol 3-phosphate. Second, the mitochondrial outer membrane enzyme glycerol-3-phosphate acyltransferase esterifies an acyl-group to the sn-1 position of sn-glycerol 3-phosphate to form 1-acyl-sn-glycerol 3-phosphate (lysophosphatidic acid or LPA). Third, the enzyme 1-acyl-sn-glycerol-3-phosphate acyltransferase converts LPA into phosphatidic acid (PA or 1,2-diacyl-sn-glycerol 3-phosphate) by esterifying an acyl-group to the sn-2 position of the glycerol backbone. PA is then transferred to the inner mitochondrial membrane to continue cardiolipin synthesis. Fourth, magnesium-dependent phosphatidate cytidylyltransferase catalyzes the conversion of PA into CDP-diacylglycerol. Fifth, CDP-diacylglycerol--glycerol-3-phosphate 3-phosphatidyltransferase synthesizes phosphatidylglycerophosphate (PGP). Sixth, phosphatidylglycerophosphatase and protein-tyrosine phosphatase dephosphorylates PGP to form phosphatidylglycerol (PG). Last, cardiolipin synthase catalyzes the synthesis of cardiolipin by transferring a phosphatidyl group from a second CDP-diacylglycerol to PG. It requires a divalent metal cation cofactor.

References:
PMID 3027100, PMID 3755721, PMID 3015943, PMID 1721057, PMID 16682971, PMID 16141072